EMBL GEMs Mycobacterium avium subsp paratuberculosis K 10: Methylglyoxal Metabolism
Organism: Mycobacterium avium subsp paratuberculosis K 10
4 reactions and 3 genes.
The model file names no subsystems; reactions are grouped by the subsystem or pathway that their identifiers have in BiGG, VMH, KEGG or MetaCyc, so a group may be only a fragment of its pathway.

- Aminoacetone + H2O + O2 => Hydrogen peroxide + Methylglyoxal + Ammonium in the cytosol. Aminoacetone:oxygen oxidoreductase(deaminating)(flavin-containing) (EC 1.4.3.6), no gene assigned.
- H+ + Methylglyoxal + NADPH => Acetol + NADP+ in the cytosol. Aldose reductase (methylglyoxal) (EC 1.1.1.-), encoded by WP_003872820.1.
- H2O + (R)-S-Lactoylglutathione => Reduced glutathione + H+ + D-Lactate in the cytosol. Hydroxyacylglutathione hydrolase (EC 3.1.2.6), encoded by WP_003879404.1 or WP_010949075.1.
- H+ + D-Lactaldehyde + NADH <=> (R)-Propane-1,2-diol + NAD+ in the cytosol. Lacaldehyde reductase (R-propane-1,2-diol forming) (EC 1.1.1.77), no gene assigned.

Genes: WP_003872820.1, WP_003879404.1, WP_010949075.1